Path2Models BMID000000142167: Fluorobenzoate degradation
Organism: Crinalium epipsammum PCC 9333
2 reactions and 2 genes.
The model assigns no subsystems; reactions are grouped by the KEGG pathway of their KEGG reaction, so a group may be only a fragment of its pathway. Arrows are two-way because the pipeline did not curate directions.

- H2O + 4-Fluoromuconolactone <=> 2 H(+) + maleylacetate + fluoride in the intracellular. 4-fluoromuconolactone lactonohydrolase (EC 3.1.1.45), encoded by Cri9333_3819 or Cri9333_3852. KEGG R08121.
- H2O + 5-Fluoromuconolactone <=> 2 H(+) + maleylacetate + fluoride in the intracellular. 5-fluoromuconolactone lactonohydrolase (EC 3.1.1.45), encoded by Cri9333_3819 or Cri9333_3852. KEGG R08120.